One subsystem of iAF1260_fromGAMS (auz107/DS_Lab), a genome-scale metabolic model of an organism or community that the file does not name: 12 reactions.
The model file names no subsystems; reactions are grouped by the subsystem or pathway that their identifiers have in BiGG, VMH, KEGG or MetaCyc, so a group may be only a fragment of its pathway.

1. alanyl aminopeptidase (cys-gly), EC 3.4.11.1, 3.4.11.2, 3.4.11.23
   Cys-Gly + H2O -> cys-L + Glycine  (periplasm)

2. Cysteine Desulfhydrase, EC 4.4.1.1, 4.4.1.28, 4.4.1.8
   H2O + cys-L -> Ammonium + Hydrogen sulfide + Pyruvate  (periplasm)

3. cysteine synthase, EC 2.5.1.47, 2.5.1.65
   Hydrogen sulfide + O-Acetyl-L-serine -> Acetate + cys-L + H+  (periplasm)

4. D-cysteine desulfhydrase, EC 4.4.1.15
   cys-D + H2O -> Ammonium + Pyruvate + Hydrogen sulfide  (periplasm)

5. L-cysteine sulfinic acid desulfurase, EC 4.1.1.12, 4.4.1.1
   2 H+ [periplasm] + 3-Sulfino-L-alanine [cytosol] -> sulfur dioxide [periplasm] + ala-L [periplasm]

6. _3-mercaptopyruvate sulfurtransferase, EC 2.8.1.2
   Hydrogen cyanide [periplasm] + Mercaptopyruvate [cytosol] -> Pyruvate [periplasm] + Thiocyanate [periplasm] + H+ [periplasm]

7. Sulfate adenyltransferase, EC 2.7.7.4
   Sulfate [periplasm] + GTP [periplasm] + H2O [periplasm] + ATP [cytosol] -> Adenosine 5'-phosphosulfate [cytosol] + Phosphate [periplasm] + GDP [periplasm] + Diphosphate [cytosol]

8. adenylyl-sulfate kinase, EC 2.7.1.25
   Adenosine 5'-phosphosulfate [cytosol] + ATP [cytosol] -> H+ [periplasm] + ADP [cytosol] + 3'-Phosphoadenylyl sulfate [cytosol]

9. phosphoadenylyl-sulfate reductase (thioredoxin), EC 1.8.4.8
   Reduced thioredoxin [cytosol] + 3'-Phosphoadenylyl sulfate [cytosol] -> 2 H+ [periplasm] + Sulfite [periplasm] + Oxidized thioredoxin [cytosol] + Adenosine 3',5'-bisphosphate [cytosol]

10. _3',5'-bisphosphate nucleotidase, EC 3.1.3.7, 3.1.3.97
   H2O [periplasm] + Adenosine 3',5'-bisphosphate [cytosol] -> AMP [periplasm] + Phosphate [periplasm]

11. phosphoadenylyl-sulfate reductase (glutaredoxin), EC 1.8.4.8
   glutaredoxin (reduced) [cytosol] + 3'-Phosphoadenylyl sulfate [cytosol] -> 2 H+ [periplasm] + glutaredoxin (oxidized) [cytosol] + Adenosine 3',5'-bisphosphate [cytosol] + Sulfite [periplasm]

12. serine O-acetyltransferase, EC 2.3.1.30
   Acetyl-CoA [cytosol] + ser-L [periplasm] <-> Coenzyme A [cytosol] + O-Acetyl-L-serine [periplasm]

Subsystem: Cysteine Metabolism